One subsystem of 1262761.0 (lanl/friendlyNets), a genome-scale metabolic model of Butyrivibrio sp. CAG:318: 20 reactions and 18 genes.
The model file names no subsystems; reactions are grouped by the subsystem or pathway that their identifiers have in BiGG, VMH, KEGG or MetaCyc, so a group may be only a fragment of its pathway.

1. N2-Acetyl-L-ornithine:2-oxoglutarate aminotransferase, EC 2.6.1.11
   2-Oxoglutarate + N-Acetylornithine ⇌ 2-Acetamido-5-oxopentanoate + L-Glutamate  (cytosol)
   Genes: CDC37200.1

2. ATP:L-glutamate 5-phosphotransferase, EC 2.7.2.11
   L-Glutamate + ATP → L-Glutamyl 5-phosphate + ADP  (cytosol)
   Genes: CDC39503.1

3. L-glutamate-5-semialdehyde:NADP+ 5-oxidoreductase (phosphorylating), EC 1.2.1.41
   NADPH + H+ + L-Glutamyl 5-phosphate → L-Glutamate5-semialdehyde + NADP + Phosphate  (cytosol)
   Genes: CDC39497.1

4. L-glutamate 5-semialdehyde dehydratase (spontaneous)
   L-Glutamate5-semialdehyde → H2O + H+ + 1-Pyrroline-5-carboxylate  (cytosol)

5. L-Proline:NADP+ 5-oxidoreductase, EC 1.5.1.2
   NADP + L-Proline ⇌ 1-Pyrroline-5-carboxylate + NADPH + 2 H+  (cytosol)
   Genes: CDC36402.1

6. L-Proline:NAD+ 5-oxidoreductase, EC 1.5.1.2
   NAD + L-Proline ⇌ NADH + 2 H+ + 1-Pyrroline-5-carboxylate  (cytosol)
   Genes: CDC36402.1

7. Acetyl-CoA:L-glutamate N-acetyltransferase, EC 2.3.1.1
   Acetyl-CoA + L-Glutamate → N-Acetyl-L-glutamate + CoA + H+  (cytosol)
   Genes: CDC37203.1 or CDC36087.1 or CDC36322.1

8. N2-Acetyl-L-ornithine:L-glutamate N-acetyltransferase, EC 2.3.1.35
   N-Acetylornithine + L-Glutamate ⇌ Ornithine + N-Acetyl-L-glutamate  (cytosol)
   Genes: CDC37203.1

9. L-ornithine carboxy-lyase (putrescine-forming), EC 4.1.1.17
   Ornithine + H+ → Putrescine + CO2  (cytosol)
   Genes: CDC36222.1

10. putrescine:2-oxoglutarate aminotransferase, EC 2.6.1.29, 2.6.1.82
   2-Oxoglutarate + Putrescine ⇌ 4-Aminobutanal + L-Glutamate  (cytosol)
   Genes: CDC39173.1

11. 4-Aminobutyraldehyde:NAD+ oxidoreductase, EC 1.2.1.3
   H2O + NADP + 4-Aminobutanal → NADPH + 2 H+ + GABA  (cytosol)
   Genes: CDC39159.1 or CDC35701.1

12. 4-aminobutanal:NAD+ 1-oxidoreductase, EC 1.2.1.-, 1.2.1.19, 1.2.1.3
   H2O + NAD + 4-Aminobutanal → NADH + 2 H+ + GABA  (cytosol)
   Genes: CDC39159.1 or CDC35701.1

13. Carbamoyl-phosphate:L-ornithine carbamoyltransferase, EC 2.1.3.3
   Ornithine + Carbamoylphosphate → Phosphate + H+ + Citrulline  (cytosol)
   Genes: CDC39903.1

14. ATP:N-acetyl-L-glutamate 5-phosphotransferase, EC 2.7.2.8
   ATP + N-Acetyl-L-glutamate ⇌ n-acetylglutamyl-phosphate + ADP  (cytosol)
   Genes: CDC37201.1

15. N-acetyl-L-glutamate-5-semialdehyde:NADP+ 5-oxidoreductase (phosphrylating), EC 1.2.1.38
   NADPH + H+ + n-acetylglutamyl-phosphate → NADP + Phosphate + 2-Acetamido-5-oxopentanoate  (cytosol)
   Genes: CDC37205.1

16. 4-Guanidinobutanamide amidohydrolase, EC 3.5.1.4
   4-Guanidinobutanamide + H2O → 4-Guanidinobutanoate + NH3  (cytosol)
   Genes: CDC35915.1

17. L-arginine carboxy-lyase (agmatine-forming), EC 4.1.1.19
   L-Arginine + H+ → Agmatine + CO2  (cytosol)
   Genes: CDC36222.1

18. Agmatine iminohydrolase, EC 3.5.3.12
   H2O + Agmatine → NH3 + N-Carbamoylputrescine  (cytosol)
   Genes: CDC39177.1

19. N-Carbamoylputrescine amidohydrolase, EC 3.5.1.53
   N-Carbamoylputrescine + H2O + 2 H+ → CO2 + NH3 + Putrescine  (cytosol)
   Genes: CDC39182.1

20. L-Arginine amidinohydrolase, EC 3.5.3.1
   H2O + L-Arginine → Urea + Ornithine  (cytosol)
   Genes: CDC36661.1

Subsystem: Arginine and proline metabolism